Cardiolipin Biosynthesis CL(18:0/20:5(5Z,8Z,11Z,14Z,17Z)/16:1(9Z)/20:3(11Z,14Z,17Z)) (SMP0251424)

Organism: Homo sapiens
Category: Metabolite Pathway / Metabolic

Description
Cardiolipin (CL) is an important component of the inner mitochondrial membrane where it constitutes about 20% of the total lipid composition. It is essential for the optimal function of numerous enzymes that are involved in mitochondrial energy metabolism (Wikipedia). Cardiolipin biosynthesis occurs mainly in the mitochondria, but there also exists an alternative synthesis route for CDP-diacylglycerol that takes place in the endoplasmic reticulum. This second route may supplement this pathway. All membrane-localized enzymes are coloured dark green in the image. First, dihydroxyacetone phosphate (or glycerone phosphate) from glycolysis is used by the cytosolic enzyme glycerol-3-phosphate dehydrogenase [NAD(+)] to synthesize sn-glycerol 3-phosphate. Second, the mitochondrial outer membrane enzyme glycerol-3-phosphate acyltransferase esterifies an acyl-group to the sn-1 position of sn-glycerol 3-phosphate to form 1-acyl-sn-glycerol 3-phosphate (lysophosphatidic acid or LPA). Third, the enzyme 1-acyl-sn-glycerol-3-phosphate acyltransferase converts LPA into phosphatidic acid (PA or 1,2-diacyl-sn-glycerol 3-phosphate) by esterifying an acyl-group to the sn-2 position of the glycerol backbone. PA is then transferred to the inner mitochondrial membrane to continue cardiolipin synthesis. Fourth, magnesium-dependent phosphatidate cytidylyltransferase catalyzes the conversion of PA into CDP-diacylglycerol. Fifth, CDP-diacylglycerol--glycerol-3-phosphate 3-phosphatidyltransferase synthesizes phosphatidylglycerophosphate (PGP). Sixth, phosphatidylglycerophosphatase and protein-tyrosine phosphatase dephosphorylates PGP to form phosphatidylglycerol (PG). Last, cardiolipin synthase catalyzes the synthesis of cardiolipin by transferring a phosphatidyl group from a second CDP-diacylglycerol to PG. It requires a divalent metal cation cofactor.

Reactions among these elements
1. Dihydroxyacetone phosphate + NADH => Glycerol 3-phosphate + NAD; catalysed by Glycerol-3-phosphate dehydrogenase [NAD(+)], cytoplasmic (GPD1)
2. CDP-DG(18:0/20:5(5Z,8Z,11Z,14Z,17Z)) + Glycerol 3-phosphate => PGP(18:0/20:5(5Z,8Z,11Z,14Z,17Z)) + Cytidine monophosphate; catalysed by CDP-diacylglycerol--glycerol-3-phosphate 3-phosphatidyltransferase, mitochondrial
3. LysoPA(18:0/0:0) + Eicosapentaenoyl-CoA => Coenzyme A + PA(18:0/20:5(5Z,8Z,11Z,14Z,17Z)); catalysed by 1-Acyl-sn-glycerol-3-phosphate acyltransferase epsilon

Proteins
Glycerol-3-phosphate dehydrogenase [NAD(+)], cytoplasmic (GPD1, P21695); 1-Acyl-sn-glycerol-3-phosphate acyltransferase epsilon (AGPAT5, Q9NUQ2); Phosphatidate cytidylyltransferase 2 (CDS2, O95674); CDP-diacylglycerol--glycerol-3-phosphate 3-phosphatidyltransferase, mitochondrial (PGS1, Q32NB8); Phosphatidylglycerophosphatase and protein-tyrosine phosphatase 1 (PTPMT1, Q8WUK0); Cardiolipin synthase (CRLS1, Q9UJA2); Glycerol-3-phosphate acyltransferase

Genes in the diagram
GPAM

Metabolites
CDP-DG(18:0/20:5(5Z,8Z,11Z,14Z,17Z)); Coenzyme A; Cytidine monophosphate; Cytidine triphosphate; Dihydroxyacetone phosphate; Eicosapentaenoyl-CoA; Glycerol 3-phosphate; Heptadecanoyl-CoA; Hydrogen Ion; LysoPA(18:0/0:0); NAD; NADH; PA(18:0/20:5(5Z,8Z,11Z,14Z,17Z)); PG(16:0/16:0); PGP(18:0/20:5(5Z,8Z,11Z,14Z,17Z)); Phosphate; Pyrophosphate; Water

References
PMID 16678169, PMID 21173190, PMID 22409430, PMID 18238778, PMID 24549054, PMID 7772607, PMID 14702039, PMID 17974005